bin_004 (David-Lee86/min-com-choc): quinate degradation II
Organism: an organism or community that the file does not name
3 reactions and 3 genes.

1. shikimate 3-dehydrogenase (NADP+)
   L-quinate + NAD(P)+ => 3-dehydroquinate + NAD(P)H + H+  (cytosol)
   Genes: bin_004_contig3_37022_37747_-

2. 3-Dehydroquinate hydro-lyase
   3-dehydroquinate => H2O + 3-dehydroshikimate  (cytosol)
   Genes: (bin_004_contig3_36145_36870_-) or (bin_004_contig2_11873_12766_-)

3. 3-Dehydroshikimate hydro-lyase
   3-dehydroshikimate => protocatechuate + H2O  (cytosol)